A KEGG organism pathway
Organism: Subtercola endophyticus (Prokaryotes > Bacteria > Actinomycetota > Subtercola)
Genes are placed on KEGG's reference pathway by orthology. The organism may not use every step.

Reaction sequence 1:
Step 1: Pyruvate => (S)-2-Acetolactate. (S)-2-Acetolactate + CO2 <=> 2 Pyruvate (R00226, EC 2.2.1.6). Catalysed by acetolactate synthase I/II/III large subunit: LQ955_11555; acetolactate synthase I/III small subunit: ilvN (LQ955_11550).
Step 2: (S)-2-Acetolactate <=> 3-Hydroxy-3-methyl-2-oxobutanoic acid (R05071, EC 1.1.1.86). Catalysed by ketol-acid reductoisomerase: ilvC (LQ955_11545).
Step 3: 3-Hydroxy-3-methyl-2-oxobutanoic acid => (R)-2,3-Dihydroxy-3-methylbutanoate. (R)-2,3-Dihydroxy-3-methylbutanoate + NADP+ <=> 3-Hydroxy-3-methyl-2-oxobutanoic acid + NADPH + H+ (R04440, EC 1.1.1.86). Catalysed by ketol-acid reductoisomerase: ilvC.
Alternative to steps 2-3: (S)-2-Acetolactate => (R)-2,3-Dihydroxy-3-methylbutanoate. (R)-2,3-Dihydroxy-3-methylbutanoate + NADP+ <=> (S)-2-Acetolactate + NADPH + H+ (R04439, EC 1.1.1.86). Catalysed by ketol-acid reductoisomerase: ilvC.
Step 4: (R)-2,3-Dihydroxy-3-methylbutanoate => 3-Methyl-2-oxobutanoic acid. (R)-2,3-Dihydroxy-3-methylbutanoate <=> 3-Methyl-2-oxobutanoic acid + H2O (R04441, EC 4.2.1.9). Catalysed by dihydroxy-acid dehydratase: ilvD (LQ955_11560).
Step 5: 3-Methyl-2-oxobutanoic acid <=> L-Valine. L-Valine + 2-Oxoglutarate <=> 3-Methyl-2-oxobutanoic acid + L-Glutamate (R01214, EC 2.6.1.42). Catalysed by branched-chain amino acid aminotransferase: LQ955_11485.
Step 6: New starting compound: 2-Oxobutanoate => (S)-2-Aceto-2-hydroxybutanoate. Pyruvate + 2-Oxobutanoate <=> (S)-2-Aceto-2-hydroxybutanoate + CO2 (R08648, EC 2.2.1.6). Catalysed by acetolactate synthase I/II/III large subunit: LQ955_11555; acetolactate synthase I/III small subunit: ilvN.
Step 7: (S)-2-Aceto-2-hydroxybutanoate <=> (R)-3-Hydroxy-3-methyl-2-oxopentanoate (R05069, EC 1.1.1.86). Catalysed by ketol-acid reductoisomerase: ilvC.
Step 8: (R)-3-Hydroxy-3-methyl-2-oxopentanoate => (R)-2,3-Dihydroxy-3-methylpentanoate. (R)-2,3-Dihydroxy-3-methylpentanoate + NADP+ <=> (R)-3-Hydroxy-3-methyl-2-oxopentanoate + NADPH + H+ (R05068, EC 1.1.1.86). Catalysed by ketol-acid reductoisomerase: ilvC.
Step 9: (R)-2,3-Dihydroxy-3-methylpentanoate => (S)-3-Methyl-2-oxopentanoic acid. (R)-2,3-Dihydroxy-3-methylpentanoate <=> (S)-3-Methyl-2-oxopentanoic acid + H2O (R05070, EC 4.2.1.9). Catalysed by dihydroxy-acid dehydratase: ilvD.
Step 10: (S)-3-Methyl-2-oxopentanoic acid <=> L-Isoleucine. L-Isoleucine + 2-Oxoglutarate <=> (S)-3-Methyl-2-oxopentanoic acid + L-Glutamate (R02199, EC 2.6.1.42). Catalysed by branched-chain amino acid aminotransferase: LQ955_11485.

Reaction sequence 2 (genes listed for only part of it):
Step 1: L-Aspartate => 4-Phospho-L-aspartate. ATP + L-Aspartate <=> ADP + 4-Phospho-L-aspartate (R00480, EC 2.7.2.4). Catalysed by aspartate kinase: LQ955_12730.
Step 2: 4-Phospho-L-aspartate => L-Aspartate 4-semialdehyde. L-Aspartate 4-semialdehyde + Orthophosphate + NADP+ <=> 4-Phospho-L-aspartate + NADPH + H+ (R02291, EC 1.2.1.11). Catalysed by aspartate-semialdehyde dehydrogenase: LQ955_12720.
Step 3: L-Aspartate 4-semialdehyde => L-Homoserine. L-Homoserine + NAD+ <=> L-Aspartate 4-semialdehyde + NADH + H+ (R01773, EC 1.1.1.3). Catalysed by homoserine dehydrogenase: LQ955_04500. Alternatively: L-Homoserine + NADP+ <=> L-Aspartate 4-semialdehyde + NADPH + H+ (R01775, EC 1.1.1.3). Catalysed by homoserine dehydrogenase: LQ955_04500.
Step 4: L-Homoserine => O-Succinyl-L-homoserine. Succinyl-CoA + L-Homoserine <=> CoA + O-Succinyl-L-homoserine (R01777, EC 2.3.1.46). Catalysed by homoserine O-acetyltransferase/O-succinyltransferase: LQ955_04345.
Step 5: O-Succinyl-L-homoserine => L-Cystathionine. O-Succinyl-L-homoserine + L-Cysteine <=> L-Cystathionine + Succinate (R03260, EC 2.5.1.48). Catalysed by cystathionine gamma-synthase: LQ955_13010.
Step 6: From the product of step 3: L-Homoserine => O-Phospho-L-homoserine. ATP + L-Homoserine <=> ADP + O-Phospho-L-homoserine (R01771, EC 2.7.1.39). Catalysed by homoserine kinase: thrB (LQ955_04510).
Step 7: O-Phospho-L-homoserine => L-Cystathionine. Reaction R13363. No gene is listed for this step.
Step 8: L-Cystathionine => L-Homocysteine. L-Cystathionine + H2O <=> L-Homocysteine + Ammonia + Pyruvate (R01286, EC 4.4.1.13). Catalysed by cysteine-S-conjugate beta-lyase: LQ955_00210.
Step 9: L-Homocysteine => L-Methionine. 5-Methyltetrahydropteroyltri-L-glutamate + L-Homocysteine <=> Tetrahydropteroyltri-L-glutamate + L-Methionine (R04405, EC 2.1.1.14). Catalysed by 5-methyltetrahydropteroyltriglutamate--homocysteine methyltransferase: LQ955_14895.

Reaction sequence 3:
Step 1: 5-Phospho-alpha-D-ribose 1-diphosphate => 1-(5-Phospho-D-ribosyl)-ATP. 1-(5-Phospho-D-ribosyl)-ATP + Diphosphate <=> ATP + 5-Phospho-alpha-D-ribose 1-diphosphate (R01071, EC 2.4.2.17). Catalysed by ATP phosphoribosyltransferase: hisG (LQ955_06025).
Step 2: 1-(5-Phospho-D-ribosyl)-ATP => Phosphoribosyl-AMP. 1-(5-Phospho-D-ribosyl)-ATP + H2O <=> Phosphoribosyl-AMP + Diphosphate (R04035, EC 3.6.1.31). Catalysed by phosphoribosyl-ATP pyrophosphohydrolase: LQ955_06020.
Step 3: Phosphoribosyl-AMP => 5-(5-Phospho-D-ribosylaminoformimino)-1-(5-phosphoribosyl)-imidazole-4-carboxamide. Phosphoribosyl-AMP + H2O <=> 5-(5-Phospho-D-ribosylaminoformimino)-1-(5-phosphoribosyl)-imidazole-4-carboxamide (R04037, EC 3.5.4.19). Catalysed by phosphoribosyl-AMP cyclohydrolase: hisI (LQ955_06035).
Step 4: 5-(5-Phospho-D-ribosylaminoformimino)-1-(5-phosphoribosyl)-imidazole-4-carboxamide <=> N-(5'-Phospho-D-1'-ribulosylformimino)-5-amino-1-(5''-phospho-D-ribosyl)-4-imidazolecarboxamide (R04640, EC 5.3.1.16). Catalysed by phosphoribosyl isomerase A: priA (LQ955_08275).
Step 5: N-(5'-Phospho-D-1'-ribulosylformimino)-5-amino-1-(5''-phospho-D-ribosyl)-4-imidazolecarboxamide => D-erythro-1-(Imidazol-4-yl)glycerol 3-phosphate. N-(5'-Phospho-D-1'-ribulosylformimino)-5-amino-1-(5''-phospho-D-ribosyl)-4-imidazolecarboxamide + L-Glutamine <=> D-erythro-1-(Imidazol-4-yl)glycerol 3-phosphate + 1-(5'-Phosphoribosyl)-5-amino-4-imidazolecarboxamide + L-Glutamate (R04558, EC 4.3.2.10). Catalysed by imidazole glycerol-phosphate synthase subunit HisF: hisF (LQ955_06030); imidazole glycerol-phosphate synthase subunit HisH: hisH (LQ955_08280).
Step 6: D-erythro-1-(Imidazol-4-yl)glycerol 3-phosphate => 3-(Imidazol-4-yl)-2-oxopropyl phosphate. D-erythro-1-(Imidazol-4-yl)glycerol 3-phosphate <=> 3-(Imidazol-4-yl)-2-oxopropyl phosphate + H2O (R03457, EC 4.2.1.19). Catalysed by imidazoleglycerol-phosphate dehydratase: hisB (LQ955_08285).
Step 7: 3-(Imidazol-4-yl)-2-oxopropyl phosphate => L-Histidinol phosphate. L-Histidinol phosphate + 2-Oxoglutarate <=> 3-(Imidazol-4-yl)-2-oxopropyl phosphate + L-Glutamate (R03243, EC 2.6.1.9). Catalysed by histidinol-phosphate aminotransferase: LQ955_08290, LQ955_16015.
Step 8: L-Histidinol phosphate => L-Histidinol. L-Histidinol phosphate + H2O <=> L-Histidinol + Orthophosphate (R03013, EC 3.1.3.15). Catalysed by histidinol-phosphatase: LQ955_04250.
Step 9: L-Histidinol => L-Histidinal. L-Histidinol + NAD+ <=> L-Histidinal + NADH + H+ (R03012, EC 1.1.1.23). Catalysed by histidinol dehydrogenase: hisD (LQ955_06900).
Step 10: L-Histidinal => L-Histidine. L-Histidinal + H2O + NAD+ <=> L-Histidine + NADH + H+ (R01163, EC 1.1.1.23). Catalysed by histidinol dehydrogenase: hisD.

Reaction sequence 4:
Step 1: Glycerone phosphate <=> D-Glyceraldehyde 3-phosphate. D-Glyceraldehyde 3-phosphate <=> Glycerone phosphate (R01015, EC 5.3.1.1). Catalysed by triosephosphate isomerase (TIM): tpiA (LQ955_06200).
Step 2: D-Glyceraldehyde 3-phosphate <=> 3-Phospho-D-glyceroyl phosphate. D-Glyceraldehyde 3-phosphate + Orthophosphate + NAD+ <=> 3-Phospho-D-glyceroyl phosphate + NADH + H+ (R01061, EC 1.2.1.12). Catalysed by glyceraldehyde 3-phosphate dehydrogenase (phosphorylating): gap (LQ955_06190).
Step 3: 3-Phospho-D-glyceroyl phosphate <=> 3-Phospho-D-glycerate. ATP + 3-Phospho-D-glycerate <=> ADP + 3-Phospho-D-glyceroyl phosphate (R01512, EC 2.7.2.3). Catalysed by phosphoglycerate kinase: LQ955_06195.
Step 4: 3-Phospho-D-glycerate <=> 2-Phospho-D-glycerate. 2-Phospho-D-glycerate <=> 3-Phospho-D-glycerate (R01518, EC 5.4.2.11). Catalysed by 2,3-bisphosphoglycerate-dependent phosphoglycerate mutase: LQ955_01585.
Step 5: 2-Phospho-D-glycerate <=> Phosphoenolpyruvate. 2-Phospho-D-glycerate <=> Phosphoenolpyruvate + H2O (R00658, EC 4.2.1.11). Catalysed by enolase 1/2/3: eno (LQ955_03020).
Step 6: Phosphoenolpyruvate => Pyruvate. ATP + Pyruvate <=> ADP + Phosphoenolpyruvate (R00200, EC 2.7.1.40). Catalysed by pyruvate kinase: pyk (LQ955_06085).

Reaction sequence 5:
Step 1: L-Glutamate => N-Acetyl-L-glutamate. Acetyl-CoA + L-Glutamate <=> CoA + N-Acetyl-L-glutamate (R00259, EC 2.3.1.1). Catalysed by amino-acid N-acetyltransferase: LQ955_19315; glutamate N-acetyltransferase / amino-acid N-acetyltransferase: argJ (LQ955_08225).
Step 2: N-Acetyl-L-glutamate => N-Acetyl-L-glutamate 5-phosphate. ATP + N-Acetyl-L-glutamate <=> ADP + N-Acetyl-L-glutamate 5-phosphate (R02649, EC 2.7.2.8). Catalysed by acetylglutamate kinase: argB (LQ955_08220).
Step 3: N-Acetyl-L-glutamate 5-phosphate => N-Acetyl-L-glutamate 5-semialdehyde. N-Acetyl-L-glutamate 5-semialdehyde + Orthophosphate + NADP+ <=> N-Acetyl-L-glutamate 5-phosphate + NADPH + H+ (R03443, EC 1.2.1.38). Catalysed by N-acetyl-gamma-glutamyl-phosphate reductase: argC (LQ955_08230).
Step 4: N-Acetyl-L-glutamate 5-semialdehyde => N-Acetylornithine. N-Acetylornithine + 2-Oxoglutarate <=> N-Acetyl-L-glutamate 5-semialdehyde + L-Glutamate (R02283, EC 2.6.1.11). Catalysed by acetylornithine/N-succinyldiaminopimelate aminotransferase: LQ955_08215.
Step 5: N-Acetylornithine => L-Ornithine. N-Acetylornithine + L-Glutamate <=> L-Ornithine + N-Acetyl-L-glutamate (R02282, EC 2.3.1.35). Catalysed by glutamate N-acetyltransferase / amino-acid N-acetyltransferase: argJ.

Reaction sequence 6:
Step 1: D-Fructose 6-phosphate + D-Glyceraldehyde 3-phosphate <=> D-Erythrose 4-phosphate + D-Xylulose 5-phosphate (R01067, EC 2.2.1.1). Catalysed by transketolase: tkt (LQ955_06245), LQ955_16305, LQ955_16310.
Step 2: D-Erythrose 4-phosphate + D-Fructose 6-phosphate <=> Sedoheptulose 7-phosphate + D-Glyceraldehyde 3-phosphate. Sedoheptulose 7-phosphate + D-Glyceraldehyde 3-phosphate <=> D-Erythrose 4-phosphate + D-Fructose 6-phosphate (R08575, EC 2.2.1.2). Catalysed by transaldolase: tal (LQ955_06240).
Step 3: Sedoheptulose 7-phosphate + D-Glyceraldehyde 3-phosphate <=> D-Ribose 5-phosphate + D-Xylulose 5-phosphate (R01641, EC 2.2.1.1). Catalysed by transketolase: tkt, LQ955_16305, LQ955_16310.
Step 4: D-Xylulose 5-phosphate <=> D-Ribulose 5-phosphate. D-Ribulose 5-phosphate <=> D-Xylulose 5-phosphate (R01529, EC 5.1.3.1). Catalysed by ribulose-phosphate 3-epimerase: rpe (LQ955_06015).
Step 5: D-Ribulose 5-phosphate <=> D-Ribose 5-phosphate. D-Ribose 5-phosphate <=> D-Ribulose 5-phosphate (R01056, EC 5.3.1.6). Catalysed by ribose 5-phosphate isomerase B: LQ955_09185, LQ955_17580.

Reaction sequence 7:
Step 1: 3-Phospho-D-glycerate <=> 3-Phosphonooxypyruvate. 3-Phospho-D-glycerate + NAD+ <=> 3-Phosphonooxypyruvate + NADH + H+ (R01513, EC 1.1.1.95). Catalysed by D-3-phosphoglycerate dehydrogenase / 2-oxoglutarate reductase: serA (LQ955_11520).
Step 2: 3-Phosphonooxypyruvate <=> O-Phospho-L-serine. O-Phospho-L-serine + 2-Oxoglutarate <=> 3-Phosphonooxypyruvate + L-Glutamate (R04173, EC 2.6.1.52). Catalysed by phosphoserine aminotransferase: serC (LQ955_02070).
Step 3: O-Phospho-L-serine => L-Serine. O-Phospho-L-serine + H2O <=> L-Serine + Orthophosphate (R00582, EC 3.1.3.3). Catalysed by phosphoserine phosphatase: serB (LQ955_06325).

Reaction sequence 8:
Step 1: Oxaloacetate + Acetyl-CoA => Citrate. Citrate + CoA <=> Acetyl-CoA + H2O + Oxaloacetate (R00351, EC 2.3.3.1, 2.3.3.5). Catalysed by citrate synthase: LQ955_03705, LQ955_04850; 2-methylcitrate synthase: LQ955_19890.
Step 2: Citrate => Isocitrate. Citrate <=> cis-Aconitate + H2O (R01325, EC 4.2.1.3). Catalysed by aconitate hydratase A / 2-methylisocitrate dehydratase: acnA (LQ955_05600). Then: Isocitrate <=> cis-Aconitate + H2O (R01900, EC 4.2.1.3). Catalysed by aconitate hydratase A / 2-methylisocitrate dehydratase: acnA. Alternatively: Citrate <=> Isocitrate (R01324, EC 4.2.1.3). Catalysed by aconitate hydratase A / 2-methylisocitrate dehydratase: acnA.
Step 3: Isocitrate => 2-Oxoglutarate. Isocitrate + NADP+ <=> Oxalosuccinate + NADPH + H+ (R01899, EC 1.1.1.42). Catalysed by isocitrate dehydrogenase: LQ955_00975. Then: Oxalosuccinate <=> 2-Oxoglutarate + CO2 (R00268, EC 1.1.1.42). Catalysed by isocitrate dehydrogenase: LQ955_00975. Alternatively: Isocitrate + NADP+ <=> 2-Oxoglutarate + CO2 + NADPH + H+ (R00267, EC 1.1.1.42). Catalysed by isocitrate dehydrogenase: LQ955_00975.

Reaction sequence 9:
Step 1: L-Glutamate => L-Glutamyl 5-phosphate. ATP + L-Glutamate <=> ADP + L-Glutamyl 5-phosphate (R00239, EC 2.7.2.11). Catalysed by glutamate 5-kinase: proB (LQ955_08985).
Step 2: L-Glutamyl 5-phosphate => L-Glutamate 5-semialdehyde. L-Glutamate 5-semialdehyde + Orthophosphate + NADP+ <=> L-Glutamyl 5-phosphate + NADPH + H+ (R03313, EC 1.2.1.41). Catalysed by glutamate-5-semialdehyde dehydrogenase: LQ955_08980.
Step 3: L-Glutamate 5-semialdehyde => (S)-1-Pyrroline-5-carboxylate. L-Glutamate 5-semialdehyde <=> (S)-1-Pyrroline-5-carboxylate + H2O (R03314). Non-enzymatic.
Step 4: (S)-1-Pyrroline-5-carboxylate => L-Proline. L-Proline + NADP+ <=> (S)-1-Pyrroline-5-carboxylate + NADPH + H+ (R01251, EC 1.5.1.2). Catalysed by pyrroline-5-carboxylate reductase: proC (LQ955_13580).

Reaction sequence 10:
Step 1: Carbamoyl phosphate + L-Ornithine => L-Citrulline. Carbamoyl phosphate + L-Ornithine <=> Orthophosphate + L-Citrulline (R01398, EC 2.1.3.3). Catalysed by ornithine carbamoyltransferase: argF (LQ955_08210).
Step 2: L-Citrulline + L-Aspartate => N-(L-Arginino)succinate. ATP + L-Citrulline + L-Aspartate <=> AMP + Diphosphate + N-(L-Arginino)succinate (R01954, EC 6.3.4.5). Catalysed by argininosuccinate synthase: argG (LQ955_08115).
Step 3: N-(L-Arginino)succinate => L-Arginine + Fumarate. N-(L-Arginino)succinate <=> Fumarate + L-Arginine (R01086, EC 4.3.2.1). Catalysed by argininosuccinate lyase: argH (LQ955_08205).

Reaction sequence 11:
Step 1: L-Serine => O-Acetyl-L-serine. L-Serine + Acetyl-CoA <=> O-Acetyl-L-serine + CoA (R00586, EC 2.3.1.30). Catalysed by serine O-acetyltransferase: cysE (LQ955_04240).
Step 2: O-Acetyl-L-serine + Hydrogen sulfide => L-Cysteine. O-Acetyl-L-serine + Hydrogen sulfide <=> L-Cysteine + Acetate (R00897, EC 2.5.1.47). Catalysed by cysteine synthase: cysK (LQ955_04245).

Reaction sequence 12 (genes listed for only part of it):
Step 1: L-Aspartate => 4-Phospho-L-aspartate. Reaction R00480 (LQ955_12730), as in step 1 of reaction sequence 2.
Step 2: 4-Phospho-L-aspartate => L-Aspartate 4-semialdehyde. Reaction R02291 (LQ955_12720), as in step 2 of reaction sequence 2.
Step 3: L-Aspartate 4-semialdehyde => (2S,4S)-4-Hydroxy-2,3,4,5-tetrahydrodipicolinate. L-Aspartate 4-semialdehyde + Pyruvate <=> (2S,4S)-4-Hydroxy-2,3,4,5-tetrahydrodipicolinate + H2O (R10147, EC 4.3.3.7). Catalysed by 4-hydroxy-tetrahydrodipicolinate synthase: dapA (LQ955_08395).
Step 4: (2S,4S)-4-Hydroxy-2,3,4,5-tetrahydrodipicolinate => 2,3,4,5-Tetrahydrodipicolinate. Reaction R04198 or R04199. No gene is listed for this step.
Step 5: 2,3,4,5-Tetrahydrodipicolinate => N-Succinyl-2-L-amino-6-oxoheptanedioate. Succinyl-CoA + 2,3,4,5-Tetrahydrodipicolinate + H2O <=> CoA + N-Succinyl-2-L-amino-6-oxoheptanedioate (R04365, EC 2.3.1.117). Catalysed by 2,3,4,5-tetrahydropyridine-2,6-dicarboxylate N-succinyltransferase: dapD (LQ955_03710).
Step 6: N-Succinyl-2-L-amino-6-oxoheptanedioate => N-Succinyl-LL-2,6-diaminoheptanedioate. N-Succinyl-LL-2,6-diaminoheptanedioate + 2-Oxoglutarate <=> N-Succinyl-2-L-amino-6-oxoheptanedioate + L-Glutamate (R04475, EC 2.6.1.17). Catalysed by acetylornithine/N-succinyldiaminopimelate aminotransferase: LQ955_08215; N-succinyldiaminopimelate aminotransferase: LQ955_03985.
Step 7: N-Succinyl-LL-2,6-diaminoheptanedioate => LL-2,6-Diaminoheptanedioate. N-Succinyl-LL-2,6-diaminoheptanedioate + H2O <=> Succinate + LL-2,6-Diaminoheptanedioate (R02734, EC 3.5.1.18). Catalysed by succinyl-diaminopimelate desuccinylase: dapE (LQ955_03715).
Step 8: LL-2,6-Diaminoheptanedioate <=> meso-2,6-Diaminoheptanedioate (R02735, EC 5.1.1.7). Catalysed by diaminopimelate epimerase: dapF (LQ955_08315).
Step 9: meso-2,6-Diaminoheptanedioate => L-Lysine. meso-2,6-Diaminoheptanedioate <=> L-Lysine + CO2 (R00451, EC 4.1.1.20). Catalysed by diaminopimelate decarboxylase: lysA (LQ955_04495).

Reaction sequence 13 (genes listed for only part of it):
Step 1: Phosphoenolpyruvate + D-Erythrose 4-phosphate => 2-Dehydro-3-deoxy-D-arabino-heptonate 7-phosphate. Phosphoenolpyruvate + D-Erythrose 4-phosphate + H2O <=> 2-Dehydro-3-deoxy-D-arabino-heptonate 7-phosphate + Orthophosphate (R01826, EC 2.5.1.54). Catalysed by 3-deoxy-7-phosphoheptulonate synthase: LQ955_07025.
Step 2: 2-Dehydro-3-deoxy-D-arabino-heptonate 7-phosphate => 3-Dehydroquinate. 2-Dehydro-3-deoxy-D-arabino-heptonate 7-phosphate <=> 3-Dehydroquinate + Orthophosphate (R03083, EC 4.2.3.4). Catalysed by 3-dehydroquinate synthase: aroB (LQ955_05920).
Step 3: 3-Dehydroquinate => 3-Dehydroshikimate. 3-Dehydroquinate <=> 3-Dehydroshikimate + H2O (R03084, EC 4.2.1.10). Catalysed by 3-dehydroquinate dehydratase II: LQ955_05925.
Step 4: 3-Dehydroshikimate => Shikimate. Reaction R02413. No gene is listed for this step.
Step 5: Shikimate => Shikimate 3-phosphate. ATP + Shikimate <=> ADP + Shikimate 3-phosphate (R02412, EC 2.7.1.71). Catalysed by shikimate kinase: LQ955_05915.
Step 6: Shikimate 3-phosphate => 5-O-(1-Carboxyvinyl)-3-phosphoshikimate. Phosphoenolpyruvate + Shikimate 3-phosphate <=> Orthophosphate + 5-O-(1-Carboxyvinyl)-3-phosphoshikimate (R03460, EC 2.5.1.19). Catalysed by 3-phosphoshikimate 1-carboxyvinyltransferase: aroA (LQ955_04260).
Step 7: 5-O-(1-Carboxyvinyl)-3-phosphoshikimate => Chorismate. 5-O-(1-Carboxyvinyl)-3-phosphoshikimate <=> Chorismate + Orthophosphate (R01714, EC 4.2.3.5). Catalysed by chorismate synthase: aroC (LQ955_05910).

Reaction sequence 14:
Step 1: Chorismate => Anthranilate. Chorismate + Ammonia <=> Anthranilate + Pyruvate + H2O (R00985, EC 4.1.3.27). Catalysed by anthranilate synthase component I: LQ955_06040. Alternatively: Chorismate + L-Glutamine <=> Anthranilate + Pyruvate + L-Glutamate (R00986, EC 4.1.3.27). Catalysed by anthranilate synthase component I: LQ955_06040.
Step 2: Anthranilate => N-(5-Phospho-D-ribosyl)anthranilate. N-(5-Phospho-D-ribosyl)anthranilate + Diphosphate <=> Anthranilate + 5-Phospho-alpha-D-ribose 1-diphosphate (R01073, EC 2.4.2.18). Catalysed by anthranilate phosphoribosyltransferase: trpD (LQ955_06820).
Step 3: N-(5-Phospho-D-ribosyl)anthranilate <=> 1-(2-Carboxyphenylamino)-1-deoxy-D-ribulose 5-phosphate (R03509, EC 5.3.1.24). Catalysed by phosphoribosyl isomerase A: priA.
Step 4: 1-(2-Carboxyphenylamino)-1-deoxy-D-ribulose 5-phosphate => Indoleglycerol phosphate. 1-(2-Carboxyphenylamino)-1-deoxy-D-ribulose 5-phosphate <=> Indoleglycerol phosphate + CO2 + H2O (R03508, EC 4.1.1.48). Catalysed by indole-3-glycerol phosphate synthase: trpC (LQ955_06055).
Step 5: Indoleglycerol phosphate => L-Tryptophan. L-Serine + Indoleglycerol phosphate <=> L-Tryptophan + D-Glyceraldehyde 3-phosphate + H2O (R02722, EC 4.2.1.20). Catalysed by tryptophan synthase alpha chain: trpA (LQ955_06065); tryptophan synthase beta chain: trpB (LQ955_06060).

Reaction sequence 15:
Step 1: Chorismate <=> Prephenate (R01715, EC 5.4.99.5). Catalysed by chorismate mutase: LQ955_18220.
Step 2: Prephenate => Phenylpyruvate. Prephenate <=> Phenylpyruvate + H2O + CO2 (R01373, EC 4.2.1.51). Catalysed by prephenate dehydratase: pheA (LQ955_16535).
Step 3: Phenylpyruvate => L-Phenylalanine. L-Phenylalanine + 2-Oxoglutarate <=> Phenylpyruvate + L-Glutamate (R00694, EC 2.6.1.1, 2.6.1.9). Catalysed by aspartate aminotransferase: LQ955_13245; histidinol-phosphate aminotransferase: LQ955_08290, LQ955_16015.

Reaction sequence 16:
Step 1: Chorismate => Prephenate. Reaction R01715 (LQ955_18220), as in step 1 of reaction sequence 15.
Step 2: Prephenate => 3-(4-Hydroxyphenyl)pyruvate. Prephenate + NAD+ <=> 3-(4-Hydroxyphenyl)pyruvate + CO2 + NADH + H+ (R01728, EC 1.3.1.12). Catalysed by prephenate dehydrogenase: LQ955_08090.
Step 3: 3-(4-Hydroxyphenyl)pyruvate => L-Tyrosine. L-Tyrosine + 2-Oxoglutarate <=> 3-(4-Hydroxyphenyl)pyruvate + L-Glutamate (R00734, EC 2.6.1.1, 2.6.1.9). Catalysed by aspartate aminotransferase: LQ955_13245; histidinol-phosphate aminotransferase: LQ955_08290, LQ955_16015.

Reaction sequence 17 (genes listed for only part of it):
Step 1: Pyruvate => (R)-2-Methylmalate. Reaction R07399. No gene is listed for this step.
Step 2: (R)-2-Methylmalate => 2-Methylmaleate. (R)-2-Methylmalate <=> 2-Methylmaleate + H2O (R03896, EC 4.2.1.35). Catalysed by 3-isopropylmalate/(R)-2-methylmalate dehydratase large subunit: leuC (LQ955_10250); 3-isopropylmalate/(R)-2-methylmalate dehydratase small subunit: leuD (LQ955_10245).
Step 3: 2-Methylmaleate => D-erythro-3-Methylmalate. 2-Methylmaleate + H2O <=> D-erythro-3-Methylmalate (R03898, EC 4.2.1.35). Catalysed by 3-isopropylmalate/(R)-2-methylmalate dehydratase large subunit: leuC; 3-isopropylmalate/(R)-2-methylmalate dehydratase small subunit: leuD.
Step 4: D-erythro-3-Methylmalate => 2-Oxobutanoate. 2-Oxobutanoate + CO2 + NADH + H+ <=> D-erythro-3-Methylmalate + NAD+ (R00994, EC 1.1.1.85). Catalysed by 3-isopropylmalate dehydrogenase: LQ955_11490.

Reaction sequence 18 (genes listed for only part of it):
Step 1: D-Ribulose 5-phosphate + Formaldehyde <=> D-arabino-Hex-3-ulose 6-phosphate. Reaction R05338. No gene is listed for this step.
Step 2: D-arabino-Hex-3-ulose 6-phosphate <=> D-Fructose 6-phosphate. Reaction R05339. No gene is listed for this step.
Step 3: D-Fructose 6-phosphate <=> D-Fructose 1,6-bisphosphate. ATP + D-Fructose 6-phosphate <=> ADP + D-Fructose 1,6-bisphosphate (R00756, EC 2.7.1.11). Catalysed by ATP-dependent phosphofructokinase / diphosphate-dependent phosphofructokinase: LQ955_06150.
Step 4: D-Fructose 1,6-bisphosphate <=> D-Glyceraldehyde 3-phosphate. D-Fructose 1,6-bisphosphate <=> Glycerone phosphate + D-Glyceraldehyde 3-phosphate (R01068, EC 4.1.2.13). Catalysed by fructose-bisphosphate aldolase, class II: fbaA (LQ955_03535).

Further reactions:
L-Threonine => 2-Oxobutanoate. L-Threonine <=> 2-Oxobutanoate + Ammonia (R00996, EC 4.3.1.19). Catalysed by threonine dehydratase: ilvA (LQ955_03435).
L-Methionine => S-Adenosyl-L-methionine. Orthophosphate + Diphosphate + S-Adenosyl-L-methionine <=> ATP + L-Methionine + H2O (R00177, EC 2.5.1.6). Catalysed by S-adenosylmethionine synthetase: metK (LQ955_05990).
S-Adenosyl-L-homocysteine => S-Ribosyl-L-homocysteine. S-Adenosyl-L-homocysteine + H2O <=> S-Ribosyl-L-homocysteine + Adenine (R00194, EC 3.2.2.9). Catalysed by adenosylhomocysteine nucleosidase: mtnN (LQ955_06715).
O-Phospho-L-homoserine => L-Threonine. O-Phospho-L-homoserine + H2O <=> L-Threonine + Orthophosphate (R01466, EC 4.2.3.1). Catalysed by threonine synthase: thrC (LQ955_04505).
L-Arogenate => L-Phenylalanine. L-Arogenate <=> L-Phenylalanine + H2O + CO2 (R00691, EC 4.2.1.51). Catalysed by prephenate dehydratase: pheA.
L-Serine + L-Homocysteine => L-Cystathionine. L-Serine + L-Homocysteine <=> L-Cystathionine + H2O (R01290, EC 4.2.1.22). Catalysed by cystathionine beta-synthase: LQ955_13015.
D-Ribose 5-phosphate => 5-Phospho-alpha-D-ribose 1-diphosphate. ATP + D-Ribose 5-phosphate <=> AMP + 5-Phospho-alpha-D-ribose 1-diphosphate (R01049, EC 2.7.6.1). Catalysed by ribose-phosphate pyrophosphokinase: LQ955_02915.
Pyruvate => Oxaloacetate. ATP + Pyruvate + HCO3- <=> ADP + Orthophosphate + Oxaloacetate (R00344, EC 6.4.1.1). Catalysed by pyruvate carboxylase: LQ955_07050.
3-Methyl-2-oxobutanoic acid => alpha-Isopropylmalate. alpha-Isopropylmalate + CoA <=> Acetyl-CoA + 3-Methyl-2-oxobutanoic acid + H2O (R01213, EC 2.3.3.13). Catalysed by 2-isopropylmalate synthase: leuA (LQ955_05115).
alpha-Isopropylmalate => (2R,3S)-3-Isopropylmalate. (2R,3S)-3-Isopropylmalate <=> alpha-Isopropylmalate (R10170, EC 4.2.1.33). Catalysed by 3-isopropylmalate/(R)-2-methylmalate dehydratase large subunit: leuC; 3-isopropylmalate/(R)-2-methylmalate dehydratase small subunit: leuD.
(2R,3S)-3-Isopropylmalate => 4-Methyl-2-oxopentanoate. (2R,3S)-3-Isopropylmalate + NAD+ <=> 4-Methyl-2-oxopentanoate + CO2 + NADH + H+ (R10052, EC 1.1.1.85). Catalysed by 3-isopropylmalate dehydrogenase: LQ955_11490.
L-Aspartate <=> Oxaloacetate. L-Aspartate + 2-Oxoglutarate <=> Oxaloacetate + L-Glutamate (R00355, EC 2.6.1.1). Catalysed by aspartate aminotransferase: LQ955_13245.
L-Aspartate => L-Asparagine. ATP + L-Aspartate + L-Glutamine + H2O <=> AMP + Diphosphate + L-Asparagine + L-Glutamate (R00578, EC 6.3.5.4). Catalysed by asparagine synthase (glutamine-hydrolysing): LQ955_08740.
L-Glutamate => L-Glutamine. ATP + L-Glutamate + Ammonia <=> ADP + Orthophosphate + L-Glutamine (R00253, EC 6.3.1.2). Catalysed by glutamine synthetase: LQ955_05435, glnA (LQ955_05465), LQ955_05470, LQ955_16930.
L-Glutamine => L-Glutamate. 2 L-Glutamate + NADP+ <=> L-Glutamine + 2-Oxoglutarate + NADPH + H+ (R00114, EC 1.4.1.13). Catalysed by glutamate synthase (NADPH) large chain: gltB (LQ955_06075); glutamate synthase (NADPH) small chain: LQ955_06080.
L-Threonine <=> Glycine. L-Threonine <=> Glycine + Acetaldehyde (R00751, EC 4.1.2.48). Catalysed by threonine aldolase: LQ955_14510.
Glycine <=> L-Serine. 5,10-Methylenetetrahydrofolate + Glycine + H2O <=> Tetrahydrofolate + L-Serine (R00945, EC 2.1.2.1). Catalysed by glycine hydroxymethyltransferase: LQ955_01000.
L-Serine => Pyruvate. L-Serine <=> Pyruvate + Ammonia (R00220, EC 4.3.1.17, 4.3.1.19). Catalysed by L-serine dehydratase: LQ955_17790; threonine dehydratase: ilvA.
(S)-1-Pyrroline-5-carboxylate => L-Proline. L-Proline + NAD+ <=> (S)-1-Pyrroline-5-carboxylate + NADH + H+ (R01248, EC 1.5.1.2). Catalysed by pyrroline-5-carboxylate reductase: proC.
O-Phospho-L-serine => L-Cysteine. O-Phospho-L-serine + Hydrogen sulfide <=> L-Cysteine + Orthophosphate (R07274, EC 2.5.1.47). Catalysed by cysteine synthase: cysK.
L-Histidinol => L-Histidine. L-Histidinol + 2 NAD+ + H2O <=> L-Histidine + 2 NADH + 2 H+ (R01158, EC 1.1.1.23). Catalysed by histidinol dehydrogenase: hisD.
L-Leucine <=> 4-Methyl-2-oxopentanoate. L-Leucine + 2-Oxoglutarate <=> 4-Methyl-2-oxopentanoate + L-Glutamate (R01090, EC 2.6.1.42). Catalysed by branched-chain amino acid aminotransferase: LQ955_11485.

This pathway is Biosynthesis of amino acids - Subtercola endophyticus.
KEGG pathway suba01230
Class: Pathway map

This map presents a modular architecture of the biosynthesis pathways of twenty amino acids, which may be viewed as consisting of the core part and its extensions. The core part is the KEGG module for conversion of three-carbon compounds from glyceraldehyde-3P to pyruvate, together with the pathways around serine and glycine. This KEGG module is the most conserved one in the KEGG MODULE database and is found in almost all the completely sequenced genomes. The extensions are the pathways containing the reaction modules RM001, RM033, RM032, and RM002 for biosynthesis of branched-chain amino acids (left) and basic amino acids (bottom), and the pathways for biosynthesis of histidine and aromatic amino acids (top right). It is interesting to note that the so-called essential amino acids that cannot be synthesized in human and other organisms generally appear in these extensions. Furthermore, the bottom extension of basic amino acids appears to be most divergent containing multiple pathways for lysine biosynthesis and multiple gene sets for arginine biosynthesis.

Modules complete in this genome:
Valine/isoleucine biosynthesis, pyruvate => valine / 2-oxobutanoate => isoleucine (M00019)
Serine biosynthesis, glycerate-3P => serine (M00020)
Cysteine biosynthesis, serine => cysteine (M00021)
Histidine biosynthesis, PRPP => histidine (M00026)
Ornithine biosynthesis, glutamate => ornithine (M00028)
Citrate cycle, first carbon oxidation, oxaloacetate => 2-oxoglutarate (M00010)
Glycolysis, core module involving three-carbon compounds (M00002)
PRPP biosynthesis, ribose-5P => PRPP (M00005)
Pentose phosphate pathway, non-oxidative phase, fructose-6P => ribose-5P (M00007)
Proline biosynthesis, glutamate => proline (M00015)
Methionine biosynthesis, aspartate => homoserine => methionine (M00017)
Threonine biosynthesis, aspartate => homoserine => threonine (M00018)
Isoleucine biosynthesis, threonine => 2-oxobutanoate => isoleucine (M00570)
Leucine biosynthesis, 2-oxoisovalerate => 2-oxoisocaproate (M00432)
Arginine biosynthesis, ornithine => arginine (M00844)
